AGORA2 Escherichia coli B str REL606: Cell wall biosynthesis
Organism: Escherichia coli B str REL606
39 reactions and 39 genes.

reaction | equation | compartment | EC | gene rule | PMID
CDPEAS: R07384 | CMP + 2 H+ + Plasmenylethanolamine <=> 1-Alkenyl-2-acylglycerol + CDP-ethanolamine(1-) | cytosol | - | ECB_RS00460 or WP_000964131.1 | -
ETHAAL: Ethanolamine ammonia-lyase | Ethanolamine => Acetaldehyde + Ammonium | cytosol | 4.3.1.7 | (ECB_RS12340 or WP_000769961.1) or (ECB_RS12335 or WP_000372364.1) or (WP_000423729.1 or ECB_RS05985) | -
ETHAP: Ethanolamine phosphorylase | Ethanolamine + phosphate => (2-Aminoethyl)phosphonate + Hydrogen peroxide | cytosol | 4.99.1.- | ECB_RS17035 | -
G1PACT: glucosamine-1-phosphate N-acetyltransferase | Acetyl-CoA + D-Glucosamine 1-phosphate => N-Acetyl-D-glucosamine 1-phosphate + CoA + H+ | cytosol | 2.3.1.157 | 413997.3.3793_5_4.peg | -
GLNSP1: glutamine synthetase (uaaAgld) | ATP + Ammonium + Undecaprenyl-diphospho-N-acetylmuramoyl-(N-acetylglucosamine)-L-alanyl-D-glutamyl-L-lysyl-D-alanyl-D-alanine => ADP + H+ + phosphate + Undecaprenyl-diphospho-N-acetylmuramoyl-(N-acetylglucosamine)-L-alanyl-D-glutaminyl-L-lysyl-D-alanyl-D-alanine | cytosol | 6.3.1.2 | ECB_RS19900 | -
HBCD: 3-hydroxybutyryl-CoA dehydrogenase | 3-hydroxyadipyl-CoA + NAD+ => 2 H+ + NADH + 3-Oxoadipyl-CoA | cytosol | 1.1.1.157 | - | -
HDG3PACT: Hexadecanoyl(palmitoyl)-glycerol-3-phosphate O-acyltransferase | Glycerol 3-phosphate + fa6coa,Iso-C16:0 CoA Isohexadecanoyl-CoA <=> 1-hexadecanoyl-sn-glycerol 3-phosphate + CoA | cytosol | - | (WP_001272796.1 or ECB_RS20820) or (ECB_RS05765 and ECB_RS15490) | -
PGAMT: phosphoglucosamine mutase | D-Glucosamine 1-phosphate <=> D-Glucosamine 6-phosphate | cytosol | 5.4.2.10 | 413997.3.3184_3.peg | -
SGAT: Stearoyl-glycerol-3-phosphate O-acyltransferase | Glycerol 3-phosphate + Stearoyl-CoA (n-C18:0CoA) => 1-octadecanoyl-sn-glycerol 3-phosphate + CoA | cytosol | - | (WP_001272796.1 or ECB_RS20820) or (ECB_RS05765 and ECB_RS15490) | -
TDG3PACT: Tetradecanoyl-CoA(myristoyl)-glycerol-3-phosphate O-acyltransferase | Glycerol 3-phosphate + Tetradecanoyl-CoA (n-C14:0CoA) <=> 1-tetradecanoyl-sn-glycerol 3-phosphate + CoA | cytosol | - | (WP_001272796.1 or ECB_RS20820) or (ECB_RS05765 and ECB_RS15490) | -
TDPAGTA: dTDP-4-amino-4,6-dideoxy-D-glucose transaminase | dTDP-4-dehydro-6-deoxy-alpha-D-glucose(2-) + L-glutamate => 2-Oxoglutarate + dTDP-4-amino-4,6-dideoxy-D-galactose | cytosol | 2.6.1.59 | ECB_RS19410 | -
TDPADGAT: dTDP-4-amino-4,6-dideoxy-D-glucose acetyltransferase | Acetyl-CoA + dTDP-4-amino-4,6-dideoxy-D-galactose => CoA + dTDP-4-acetamido-4,6-dideoxy-D-galactose + H+ | cytosol | 2.3.1.210 | ECB_RS19405 | -
TDPDRE: DTDP-4-Dehydrorhamnose 3, 5-Epimerase | dTDP-4-dehydro-6-deoxy-alpha-D-glucose(2-) => dTDP-4-dehydro-6-deoxy-L-mannose(2-) | cytosol | 5.1.3.13 | ECB_RS10305 or WP_001100801.1 | -
TECA5S140: myristoyl-lipoteichoic acid synthesis (n=24), linked, N-acetylglucosamine substituted | Myristoyllipoteichoic acid (n=24), linked, unsubstituted + 24 UDP-N-acetyl-alpha-D-glucosamine(2-) <=> 24 H+ + Myristoyllipoteichoic acid (n=24), linked, N-acetyl-D-glucosamine + 24 UDP | cytosol | 2.7.8.- | ECB_RS19375 | -
TECA5S160: palmitoyl-lipoteichoic acid synthesis (n=24), linked, N-acetylglucosamine substituted | Palmitoyllipoteichoic acid (n=24), linked, unsubstituted + 24 UDP-N-acetyl-alpha-D-glucosamine(2-) <=> 24 H+ + Palmitoyllipoteichoic acid (n=24), linked, N-acetyl-D-glucosamine + 24 UDP | cytosol | 2.7.8.- | ECB_RS19375 | -
TECA5S180: stearoyl-lipoteichoic acid synthesis (n=24), linked, N-acetylglucosamine substituted | Stearoyllipoteichoic acid (n=24), linked, unsubstituted + 24 UDP-N-acetyl-alpha-D-glucosamine(2-) <=> 24 H+ + Stearoyllipoteichoic acid (n=24), linked, N-acetyl-D-glucosamine + 24 UDP | cytosol | 2.7.8.- | ECB_RS19375 | -
TECA5SAI15: anteisopentadecanoyl-lipoteichoic acid synthesis (n=24), linked, N-acetylglucosamine substituted | Anteisopentadecanoyllipoteichoic acid (n=24), linked, unsubstituted + 24 UDP-N-acetyl-alpha-D-glucosamine(2-) <=> Anteisopentadecanoyllipoteichoic acid (n=24), linked, N-acetyl-D-glucosamine + 24 H+ + 24 UDP | cytosol | 2.7.8.- | ECB_RS19375 | -
TECA5SAI17: anteisoheptadecanoyl-lipoteichoic acid synthesis (n=24), linked, N-acetylglucosamine substituted | Anteisoheptadecanoyllipoteichoic acid (n=24), linked, unsubstituted + 24 UDP-N-acetyl-alpha-D-glucosamine(2-) <=> Anteisoheptadecanoyllipoteichoic acid (n=24), linked, N-acetyl-D-glucosamine + 24 H+ + 24 UDP | cytosol | 2.7.8.- | ECB_RS19375 | -
TECA5SI14: isotetradecanoyl-lipoteichoic acid synthesis (n=24), linked, N-acetylglucosamine substituted | Isotetradecanoyllipoteichoic acid (n=24), linked, unsubstituted + 24 UDP-N-acetyl-alpha-D-glucosamine(2-) <=> 24 H+ + Isotetradecanoyllipoteichoic acid (n=24), linked, N-acetyl-D-glucosamine + 24 UDP | cytosol | 2.7.8.- | ECB_RS19375 | -
TECA5SI15: isopentadecanoyl-lipoteichoic acid synthesis (n=24), linked, N-acetylglucosamine substituted | Isopentadecanoyllipoteichoic acid (n=24), linked, unsubstituted + 24 UDP-N-acetyl-alpha-D-glucosamine(2-) <=> 24 H+ + Isopentadecanoyllipoteichoic acid (n=24), linked, N-acetyl-D-glucosamine + 24 UDP | cytosol | 2.7.8.- | ECB_RS19375 | -
TECA5SI16: isohexadecanoyl-lipoteichoic acid synthesis (n=24), linked, N-acetylglucosamine substituted | Isohexadecanoyllipoteichoic acid (n=24), linked, unsubstituted + 24 UDP-N-acetyl-alpha-D-glucosamine(2-) <=> 24 H+ + Isohexadecanoyllipoteichoic acid (n=24), linked, N-acetyl-D-glucosamine + 24 UDP | cytosol | 2.7.8.- | ECB_RS19375 | -
TECA5SI17: isoheptadecanoyl-lipoteichoic acid synthesis (n=24), linked, N-acetylglucosamine substituted | Isoheptadecanoyllipoteichoic acid (n=24), linked, unsubstituted + 24 UDP-N-acetyl-alpha-D-glucosamine(2-) <=> 24 H+ + Isoheptadecanoyllipoteichoic acid (n=24), linked, N-acetyl-D-glucosamine + 24 UDP | cytosol | 2.7.8.- | ECB_RS19375 | -
UAPGR: UDP-N-acetylenolpyruvoylglucosamine reductase | H+ + NADPH + UDP-N-acetyl-3-O-(1-carboxyvinyl)-D-glucosamine => NADP+ + UDP-N-acetylmuramate | cytosol | 1.1.1.158 | ECB_RS20450 or WP_001016666.1 | -
UAMAS: UDP-N-acetylmuramoyl-L-alanine synthetase | L-alanine + ATP + UDP-N-acetylmuramate => ADP + H+ + phosphate + UDP-N-acetylmuramoyl-L-alanine | cytosol | 6.3.2.8 | ECB_RS00480 or (WP_000919231.1 or WP_000044837.1) | -
UAMAGS: UDP-N-acetylmuramoyl-L-alanyl-D-glutamate synthetase | ATP + D-Glutamate + UDP-N-acetylmuramoyl-L-alanine => ADP + H+ + phosphate + UDP-N-acetylmuramoyl-L-alanyl-D-glutamate | cytosol | 6.3.2.9 | ECB_RS00465 | -
AMAGLL: UDP-N-acetylmuramoyl-L-alanyl-D-glutamate:L-lysine ligase | ATP + L-lysine + UDP-N-acetylmuramoyl-L-alanyl-D-glutamate <=> ADP + H+ + phosphate + UDP-N-acetylmuramoyl-L-alanyl-alpha-D-glutamyl-L-lysine | cytosol | - | WP_001298273.1 or ECB_RS14505 | -
UAAGDS: UDP-N-acetylmuramoyl-L-alanyl-D-glutamyl-meso-2,6-diaminopimelate synthetase | meso-2,6-Diaminoheptanedioate + ATP + UDP-N-acetylmuramoyl-L-alanyl-D-glutamate => ADP + H+ + phosphate + UDP-N-acetylmuramoyl-L-alanyl-D-gamma-glutamyl-meso-2,6-diaminopimelate | cytosol | 6.3.2.13 | ECB_RS00450 | -
UGMDDS: UDP-N-acetylmuramoyl-L-alanyl-D-glutamyl-meso-2,6-diaminopimeloyl-D-alanyl-D-alanine synthetase | D-Alanyl-D-alanine + ATP + UDP-N-acetylmuramoyl-L-alanyl-D-gamma-glutamyl-meso-2,6-diaminopimelate => ADP + H+ + phosphate + UDP-N-acetylmuramoyl-L-alanyl-D-glutamyl-meso-2,6-diaminopimeloyl-D-alanyl-D-alanine | cytosol | 6.3.2.15 | - | -
PAPPT3: phospho-N-acetylmuramoyl-pentapeptide-transferase (meso-2,6-diaminopimelate) | Undecaprenyl phosphate + UDP-N-acetylmuramoyl-L-alanyl-D-glutamyl-meso-2,6-diaminopimeloyl-D-alanyl-D-alanine => Undecaprenyl-diphospho-N-acetylmuramoyl-L-alanyl-D-glutamyl-meso-2,6-diaminopimeloyl-D-alanyl-D-alanine + UMP | cytosol | 2.7.8.13 | ECB_RS00460 or WP_000964131.1 | -
UAGPT3: UDP-N-acetylglucosamine-N-acetylmuramyl-(pentapeptide)pyrophosphoryl-undecaprenol N-acetylglucosamine transferase | UDP-N-acetyl-alpha-D-glucosamine(2-) + Undecaprenyl-diphospho-N-acetylmuramoyl-L-alanyl-D-glutamyl-meso-2,6-diaminopimeloyl-D-alanyl-D-alanine => H+ + Undecaprenyl-diphospho-N-acetylmuramoyl-(N-acetylglucosamine)-L-ala-D-glu-meso-2,6-diaminopimeloyl-D-ala-D-ala + UDP | cytosol | 2.4.1.227 | ECB_RS00475 or WP_000016560.1 | -
GLNSP3: glutamine synthetase (uaagmda) | ATP + Ammonium + Undecaprenyl-diphospho-N-acetylmuramoyl-(N-acetylglucosamine)-L-ala-D-glu-meso-2,6-diaminopimeloyl-D-ala-D-ala => ADP + H+ + phosphate + Undecaprenyl-diphospho-N-acetylmuramoyl-(N-acetylglucosamine)-L-alanyl-D-glutaminyl-meso-2,6-diaminopimeloyl-D-alanyl-D-alanine | cytosol | 6.3.1.2 | ECB_RS19900 | -
PEPGLY: Peptidoglycan subunit synthesis | Peptidoglycan polymer (n-1 subunits) + H+ + Undecaprenyl-diphospho-N-acetylmuramoyl-(N-acetylglucosamine)-L-ala-D-glu-meso-2,6-diaminopimeloyl-D-ala-D-ala => Peptidoglycan polymer (n subunits) + CO2 + Undecaprenyl diphosphate | cytosol | - | ECB_RS00775 or ECB_RS17180 | -
UDCPDP: undecaprenyl-diphosphatase | H2O + Undecaprenyl diphosphate => H+ + phosphate + Undecaprenyl phosphate | cytosol | 3.6.1.27 | ECB_RS15480 or WP_001295291.1 or WP_001281927.1 | -
ACGAMT: UDP-N-acetylglucosamine:undecaprenylphosphate N-acetylglucosamine -1-phosphate transferase | UDP-N-acetyl-alpha-D-glucosamine(2-) + Undecaprenyl phosphate => UMP + Undecaprenyl diphospho N-acetyl-glucosamine | cytosol | 2.7.8.33 | ECB_RS19375 | -
PAPPT2: phospho-N-acetylmuramoyl-pentapeptide-transferase (gamma-glutamate) | UDP-N-acetylmuramoyl-L-alanyl-gamma-D-glutamyl-L-lysyl-D-alanyl-D-alanine + Undecaprenyl phosphate => Undecaprenyl-diphospho-N-acetylmuramoyl-L-alanyl-gamma-D-glutamyl-L-lysyl-D-alanyl-D-alanine + UMP | cytosol | 2.7.8.13 | WP_000964131.1 or ECB_RS00460 | -
UAGPT2: UDP-N-acetylglucosamine-N-acetylmuramyl-(pentapeptide)pyrophosphoryl-undecaprenol N-acetylglucosamine transferase | Undecaprenyl-diphospho-N-acetylmuramoyl-L-alanyl-gamma-D-glutamyl-L-lysyl-D-alanyl-D-alanine + UDP-N-acetyl-alpha-D-glucosamine(2-) => H+ + Undecaprenyl-diphospho-N-acetylmuramoyl-(N-acetylglucosamine)-L-alanyl-gamma-D-glutamyl-L-lysyl-D-alanyl-D-alanine + UDP | cytosol | 2.4.1.227 | ECB_RS00475 or WP_000016560.1 | -
GLNSP2: glutamine synthetase (uaaGgla) | ATP + Ammonium + Undecaprenyl-diphospho-N-acetylmuramoyl-(N-acetylglucosamine)-L-alanyl-gamma-D-glutamyl-L-lysyl-D-alanyl-D-alanine => ADP + H+ + phosphate + Undecaprenyl-diphospho-N-acetylmuramoyl-(N-acetylglucosamine)-L-alanyl-D-isoglutaminyl-L-lysyl-D-alanyl-D-alanine | cytosol | 6.3.1.2 | ECB_RS19900 | -
UDCPDPS: Undecaprenyl diphosphate synthase | Farnesyl diphosphate + 8 Isopentenyl diphosphate => 8 Diphosphate + Undecaprenyl diphosphate | cytosol | 2.5.1.31 | ECB_RS00895 | -
URFGTT | 2-Octaprenyl-6-methoxy-1,4-benzoquinone + S-Adenosyl-L-methionine => 2-Octaprenyl-3-methyl-6-methoxy-1,4-benzoquinone + S-Adenosyl-L-homocysteine + H+ | cytosol | 2.1.1.- | 413997.3.3907_13.peg | -